One subsystem of KBase model GCF_000091565.1, a genome-scale metabolic model of Erwinia amylovora CFBP1430: 7 reactions and 9 genes.
The model file names no subsystems; reactions are grouped by the subsystem or pathway that their identifiers have in BiGG, VMH, KEGG or MetaCyc, so a group may be only a fragment of its pathway.

1. ATP:D-tagatose-6-phosphate 1-phosphotransferase, EC 2.7.1.11, 2.7.1.144, 2.7.1.56
   ATP + D-Tagatose 6-phosphate <=> ADP + H+ + D-Tagatose 1,6-biphosphate  (cytosol)
   Genes: EAMY_RS27965 or EAMY_RS17815
   KEGG R03236

2. UDPglucose 4-epimerase, EC 5.1.3.2
   UDP-glucose <=> UDP-galactose  (cytosol)
   Genes: EAMY_RS27655 and EAMY_RS27640
   KEGG R00291

3. UDP-D-galactopyranose furanomutase, EC 5.4.99.9
   UDP-galactose <=> UDP-D-galacto-1,4-furanose  (cytosol)
   Genes: EAMY_RS27620
   KEGG R00505

4. UTP:alpha-D-galactose-1-phosphate uridylyltransferase, EC 2.7.7.10
   UTP + D-Galactose 1-phosphate <=> PPi + UDP-galactose  (cytosol)
   Genes: EAMY_RS23035
   KEGG R00502

5. sucrose glucohydrolase, EC 3.2.1.10, 3.2.1.20, 3.2.1.48
   H2O + Sucrose => D-Glucose + D-Fructose  (cytosol)
   Genes: EAMY_RS25980
   KEGG R06087

6. Raffinose fructohydrolase, EC 3.2.1.26
   H2O + Melitose => D-Fructose + Melibiose  (cytosol)
   Genes: EAMY_RS24920
   KEGG R06100

7. ATP:D-galactose 1-phosphotransferase, EC 2.7.1.6
   ATP + Galactose <=> ADP + H+ + D-Galactose 1-phosphate  (cytosol)
   Genes: EAMY_RS23030
   KEGG R01092

Genes: EAMY_RS27965, EAMY_RS17815, EAMY_RS27655, EAMY_RS27640, EAMY_RS25980, EAMY_RS27620, EAMY_RS23035, EAMY_RS24920, EAMY_RS23030

Subsystem: Galactose metabolism